iCre1355_mixo (pramotec/GSMN_chlamy): Propanoate metabolism
Organism: Chlamydomonas reinhardtii
21 reactions and 17 genes.

1. 1-aminocyclopropane-1-carboxylate aminohydrolase (isomerizing), chloroplast (ACCAHh), EC 3.5.99.7
   1-Aminocyclopropane-1-carboxylate + H2O <=> 2-Oxobutanoate + Ammonium  (chloroplast)
   Genes: Cre07.g319320.t1.1 or Cre07.g319400.t1.2

2. propanoyl-CoA:formate C-propanoyltransferase, chloroplast (PCFPTh), EC 2.3.1, 2.3.1.54
   2-Oxobutanoate + CoA => Propanoyl-CoA + Formate  (chloroplast)
   Genes: Cre01.g044800.t1.2

3. 1-aminocyclopropane-1-carboxylate aminohydrolase (isomerizing), mitochondria (ACCAHm), EC 3.5.99.7
   1-Aminocyclopropane-1-carboxylate + H2O <=> 2-Oxobutanoate + Ammonium  (mitochondria)
   Genes: Cre07.g319320.t1.1 or Cre07.g319400.t1.2

4. propanoyl-CoA:formate C-propanoyltransferase, mitochondria (PCFPTm), EC 2.3.1, 2.3.1.54
   2-Oxobutanoate + CoA => Propanoyl-CoA + Formate  (mitochondria)
   Genes: Cre01.g044800.t1.2

5. propionyladenylate:CoA propionyltransferase (PACPT)
   Propionyladenylate + CoA <=> AMP + Propanoyl-CoA + H+  (mitochondria)
   Genes: Cre07.g353450.t1.2

6. ATP:propanoate adenyltransferase (APAT)
   ATP + Propionate (n-C3:0) <=> Diphosphate + Propionyladenylate  (mitochondria)
   Genes: Cre07.g353450.t1.2

7. ATP:propanoate phosphotransferase, chloroplast (APPTh), EC 2.7.2.15
   ATP + Propionate (n-C3:0) <=> ADP + Propanoyl phosphate  (chloroplast)
   Genes: Cre17.g709850.t1.2 or Cre09.g396700.t1.2

8. propanoyl-CoA:phosphate propanoyltransferase, chloroplast (PCPPTh), EC 2.3.1.222, 2.3.1.8
   Propanoyl phosphate + CoA => Propanoyl-CoA + Phosphate  (chloroplast)
   Genes: (Cre17.g699000.t1.2 or Cre17.g699000.t2.1) or Cre09.g396650.t1.2

9. ATP:propanoate phosphotransferase, mitochondria (APPTm), EC 2.7.2.15
   ATP + Propionate (n-C3:0) <=> ADP + Propanoyl phosphate  (mitochondria)
   Genes: Cre17.g709850.t1.2 or Cre09.g396700.t1.2

10. propanoyl-CoA:phosphate propanoyltransferase, mitochondria (PCPPTm), EC 2.3.1.222, 2.3.1.8
   Propanoyl phosphate + CoA => Propanoyl-CoA + Phosphate  (mitochondria)
   Genes: (Cre17.g699000.t1.2 or Cre17.g699000.t2.1) or Cre09.g396650.t1.2

11. 3-Hydroxypropionyl-CoA hydro-lyase, mitochondria (HPHLm)
   3-Hydroxypropionyl-CoA <=> Propenoyl-CoA + H2O  (mitochondria)
   Genes: Cre10.g463150.t1.1 or Cre16.g695050.t1.2 or Cre03.g190850.t1.2

12. 3-oxopropionyl-CoA:NAD+ oxidoreductase (OCDOR)
   Malonyl-CoA + NADPH + H+ <=> 3-oxopropionyl-CoA + NADP+ + H2O  (cytosol)

13. 3-hydroxypropionyl-CoA:NADP+ oxidoreductase (HPCOR), EC 1.1.1.-
   3-oxopropionyl-CoA + NADPH + H+ <=> 3-Hydroxypropionyl-CoA + NADP+  (cytosol)

14. 3-Hydroxypropionyl-CoA hydro-lyase (HPHL), EC 4.2.1.116, 4.2.1.17
   3-Hydroxypropionyl-CoA <=> Propenoyl-CoA + H2O  (cytosol)
   Genes: Cre16.g695050.t1.2 or Cre02.g091850.t1.2

15. propanoyl-CoA:NADP+ 2-oxidoreductase (PCNO), EC 1.3.1.-, 1.3.1.84
   Propanoyl-CoA + NADP+ <=> Propenoyl-CoA + NADPH + H+  (cytosol)

16. 3-hydroxyisobutyryl-CoA hydrolase (HICH)
   3-Hydroxypropionyl-CoA + H2O => 3-Hydroxypropanoate + CoA + H+  (cytosol)
   Genes: Cre06.g278215.t1.1

17. propanoyl-CoA:NADP+ 2-oxidoreductase, nucleus (PCNOn), EC 1.3.1.-, 1.3.1.84
   Propanoyl-CoA + NADP+ <=> Propenoyl-CoA + NADPH + H+  (nucleus)

18. malonyl-CoA decarboxylase (MCDC), EC 4.1.1.9
   Malonyl-CoA => Acetyl-CoA + CO2  (cytosol)
   Genes: Cre02.g145200.t1.1

19. Propanoate:CoA ligase (AMP-forming), cytosol (PPACOAL)
   ATP + Propionate (n-C3:0) + CoA => AMP + Diphosphate + Propanoyl-CoA  (cytosol)
   Genes: Cre01.g071662.t1.1

20. Propanoate:CoA ligase (AMP-forming), chloroplast (PPACOALh), EC 6.2.1.17
   ATP + Propionate (n-C3:0) + CoA => AMP + Diphosphate + Propanoyl-CoA + H+  (chloroplast)
   Genes: Cre01.g055408.t1.1

21. Propanoate:CoA ligase (AMP-forming), mitochondria (PPACOALm), EC 6.2.1.17
   ATP + Propionate (n-C3:0) + CoA => AMP + Diphosphate + Propanoyl-CoA + H+  (mitochondria)
   Genes: Cre07.g353450.t1.2

Genes: Cre07.g319320.t1.1, Cre07.g319400.t1.2, Cre07.g353450.t1.2, Cre17.g709850.t1.2, Cre09.g396700.t1.2, Cre16.g695050.t1.2, Cre02.g091850.t1.2, Cre10.g463150.t1.1, Cre03.g190850.t1.2, Cre06.g278215.t1.1, Cre02.g145200.t1.1, Cre01.g044800.t1.2, Cre17.g699000.t1.2, Cre17.g699000.t2.1, Cre09.g396650.t1.2, Cre01.g071662.t1.1, Cre01.g055408.t1.1